blankName (saracardoso/Metabolic_Models): Androgen metabolism
Organism: Homo sapiens
29 reactions and 23 genes.

1. MAR01945, EC 1.14.99.9
   H+ + NADPH + O2 + pregnenolone => 17alpha-hydroxypregnenolone + H2O + NADP+  (endoplasmic reticulum)
   Genes: CYP17A1 Closed in the default model.

2. MAR01960, EC 1.14.99.-
   17alpha-hydroxypregnenolone + NADPH + O2 <=> acetate + dehydroepiandrosterone + H2O + NADP+  (endoplasmic reticulum)
   Genes: CYP17A1 or BCO2
   Evidence: PMID 7578007, 10049998, 7578007, 10049998

3. MAR01968, EC 1.1.1.145
   dehydroepiandrosterone + NAD+ => 5-androstene-3,17-dione + H+ + NADH  (endoplasmic reticulum)
   Genes: HSD3B1 or HSD3B2 Closed in the default model.

4. MAR01971, EC 5.3.3.1
   5-androstene-3,17-dione + H+ + NAD+ => 4-androstene-3,17-dione + NADH  (endoplasmic reticulum)
   Genes: HSD3B1 or HSD3B2
   Evidence: PMID 2243100, 9536209 Closed in the default model.

5. MAR01974, EC 1.1.1.62, 1.1.1.64
   4-androstene-3,17-dione + H+ + NADPH => NADP+ + testosterone  (endoplasmic reticulum)
   Genes: HSD17B6 or HSD17B2 or HSD17B1 or HSD17B3 or HSD17B7 or HSD17B12 or AKR1C3 or HSD17B11 or HSD17B8
   Evidence: PMID 10049998 Closed in the default model.

6. MAR01977, EC 1.3.1.22
   H+ + NADPH + testosterone => 5-alpha-dihydrotestosterone + NADP+  (endoplasmic reticulum)
   Genes: SRD5A3 or SRD5A1 or SRD5A2
   Evidence: PMID 2339109, 1944596, 9208814, 17986282, 9536209 Closed in the default model.

7. MAR02015, EC 1.3.1.22
   4-androstene-3,17-dione + H+ + NADPH => 5alpha-androstane-3,17-dione + NADP+  (endoplasmic reticulum)
   Genes: SRD5A3 or SRD5A1 or SRD5A2 Closed in the default model.

8. MAR02017, EC 1.1.1.209, 1.1.1.213, 1.1.1.50
   5alpha-androstane-3,17-dione + H+ + NADH => androsterone + NAD+  (endoplasmic reticulum)
   Genes: AKR1C2 or AKR1C1 or AKR1C3 or AKR1C4 Closed in the default model.

9. MAR02019, EC 1.1.1.209, 1.1.1.213, 1.1.1.50
   5alpha-androstane-3,17-dione + H+ + NADPH => androsterone + NADP+  (endoplasmic reticulum)
   Genes: AKR1C2 or AKR1C1 or AKR1C3 or AKR1C4 Closed in the default model.

10. MAR02020, EC 3.1.6.2
   androsterone sulfate + H2O <=> androsterone + H+ + sulfate  (cytosol)
   Genes: STS
   Evidence: PMID 2969800

11. MAR02025, EC 3.1.6.2
   5-alpha-dihydrotestosterone + H+ + sulfate => 5alpha-dihydrotestosterone-sulfate + H2O  (cytosol)
   Genes: STS
   Evidence: PMID 11886493 Closed in the default model.

12. MAR01944, EC 1.14.99.9
   H+ + NADPH + O2 + pregnenolone => 17alpha-hydroxypregnenolone + H2O + NADP+  (cytosol)
   Genes: CYP17A1
   Evidence: PMID 10406467

13. MAR01958, EC 4.1.2.30
   17alpha-hydroxypregnenolone + 2 H+ + 2 NADPH + O2 => acetaldehyde + dehydroepiandrosterone + 2 H2O + 2 NADP+  (cytosol)
   Genes: CYP17A1
   Evidence: PMID 10406467, 9536209 Closed in the default model.

14. MAR01967, EC 1.1.1.145
   dehydroepiandrosterone + NAD+ => 5-androstene-3,17-dione + H+ + NADH  (cytosol)
   Genes: HSD3B1 or HSD3B2

15. MAR01970, EC 5.3.3.1
   5-androstene-3,17-dione + H+ + NAD+ => 4-androstene-3,17-dione + NADH  (cytosol)
   Genes: HSD3B1 or HSD3B2
   Evidence: PMID 2243100, 9536209

16. MAR01973, EC 1.1.1.62, 1.1.1.64
   4-androstene-3,17-dione + H+ + NADPH => NADP+ + testosterone  (cytosol)
   Genes: HSD17B6 or HSD17B2 or HSD17B1 or HSD17B3 or HSD17B7 or HSD17B12 or AKR1C3 or HSD17B11 or HSD17B8
   Evidence: PMID 2197970, 8547185, 8075637, 9536209, 10049998 Closed in the default model.

17. MAR01976, EC 1.3.1.22
   H+ + NADPH + testosterone => 5-alpha-dihydrotestosterone + NADP+  (cytosol)
   Genes: SRD5A3 or SRD5A1 or SRD5A2
   Evidence: PMID 2339109, 1944596, 9208814, 17986282, 9536209 Closed in the default model.

18. MAR01978, EC 1.1.1.50
   5-alpha-dihydrotestosterone + H+ + NADPH <=> 5alpha-androstane-3alpha,17beta-diol + NADP+  (cytosol)
   Genes: AKR1C4
   Evidence: PMID 11134149, 10487690

19. MAR02014, EC 1.3.1.3, 1.3.99.6
   4-androstene-3,17-dione + H+ + NADPH <=> 5alpha-androstane-3,17-dione + NADP+  (cytosol)
   Genes: AKR1D1

20. MAR02016, EC 1.1.1.209, 1.1.1.213, 1.1.1.50
   5alpha-androstane-3,17-dione + H+ + NADH => androsterone + NAD+  (cytosol)
   Genes: AKR1C2 or AKR1C1 or AKR1C3 or AKR1C4 Closed in the default model.

21. MAR02018, EC 1.1.1.209, 1.1.1.213, 1.1.1.50
   5alpha-androstane-3,17-dione + H+ + NADPH => androsterone + NADP+  (cytosol)
   Genes: AKR1C2 or AKR1C1 or AKR1C3 or AKR1C4 Closed in the default model.

22. MAR01969, EC 2.8.2.4
   dehydroepiandrosterone + PAPS => dehydroepiandrosterone sulfate + H+ + PAP  (cytosol)
   Genes: SULT1E1
   Evidence: PMID 7589785, 10049998 Closed in the default model.

23. MAR01959, EC 1.14.99.-
   17alpha-hydroxypregnenolone + NADPH + O2 => acetate + dehydroepiandrosterone + H2O + NADP+  (cytosol)
   Genes: CYP17A1 or BCO2
   Evidence: PMID 7578007, 10049998, 7578007, 10049998 Closed in the default model.

24. MAR01962, EC 2.8.2.2
   17alpha-hydroxypregnenolone + PAPS => 17alpha-hydroxypregnenolone sulfate + H+ + PAP  (cytosol)
   Genes: SULT2B1
   Evidence: PMID 1606923, 10049998

25. MAR01963, EC 3.1.6.2
   17alpha-hydroxypregnenolone sulfate + H2O => 17alpha-hydroxypregnenolone + H+ + sulfate  (cytosol)
   Genes: STS
   Evidence: PMID 1606923, 10049998

26. MAR01982, EC 1.1.1.145
   17alpha-hydroxypregnenolone + NAD+ => H+ + NADH + pregn-5-ene-3,20-dione-17-ol  (cytosol)
   Genes: HSD3B1 or HSD3B2
   Evidence: PMID 2243100, 2770297, 1944309, 12832414 Closed in the default model.

27. MAR01983, EC 5.3.3.1
   pregn-5-ene-3,20-dione-17-ol => 17alpha-hydroxyprogesterone  (cytosol)
   Genes: HSD3B1 or HSD3B2
   Evidence: PMID 2243100 Closed in the default model.

28. MAR01952, EC 2.8.2.2
   PAPS + pregnenolone => H+ + PAP + pregnenolone sulfate  (cytosol)
   Genes: SULT2B1

29. MAR01953, EC 3.1.6.2
   H2O + pregnenolone sulfate => H+ + pregnenolone + sulfate  (cytosol)
   Genes: STS
   Evidence: PMID 10049998, 1606923

Genes: CYP17A1, SULT2B1, STS, BCO2, HSD3B1, HSD3B2, SULT1E1, HSD17B6, HSD17B2, HSD17B1, HSD17B3, HSD17B7, HSD17B12, AKR1C3, HSD17B11, HSD17B8, SRD5A3, SRD5A1, SRD5A2, AKR1C4, AKR1D1, AKR1C2, AKR1C1